Organism: Homo sapiens
Category: Metabolic

Summary
A triglyceride (TG, triacylglycerol, TAG, or triacylglyceride) is an ester derived from glycerol and three fatty acids. Triglycerides are the main constituents of body fat in humans and other animals, as well as vegetable fat. They are also present in the blood to enable the bidirectional transference of adipose fat and blood glucose from the liver, and are a major component of human skin oils. (Wikipedia) De novo biosynthesis of triglycerides is also known as the phosphatidic acid pathway, and it is mainly associated with the liver and adipose tissue. All membrane-localized enzymes are coloured dark green in the image. First, dihydroxyacetone phosphate (or glycerone phosphate) from glycolysis is used by the cytosolic enzyme glycerol-3-phosphate dehydrogenase [NAD(+)] to synthesize sn-glycerol 3-phosphate. Second, the mitochondrial outer membrane enzyme glycerol-3-phosphate acyltransferase esterifies an acyl-group to the sn-1 position of sn-glycerol 3-phosphate to form 1-acyl-sn-glycerol 3-phosphate (lysophosphatidic acid or LPA). The next three steps are localized to the endoplasmic reticulum membrane. The enzyme 1-acyl-sn-glycerol-3-phosphate acyltransferase converts LPA into phosphatidic acid (1,2-diacyl-sn-glycerol 3-phosphate) by esterifying an acyl-group to the sn-2 position of the glycerol backbone. Next, magnesium-dependent phosphatidate phosphatase catalyzes the conversion of phosphatidic acid into diacylglycerol. Last, the enzyme diacylglycerol O-acyltransferase synthesizes triacylglycerol from diacylglycerol and a fatty acyl-CoA.

Reactions and transport
1. NADH + Dihydroxyacetone phosphate + Hydrogen Ion => NAD + Glycerol 3-phosphate; catalyst: Glycerol-3-phosphate dehydrogenase [NAD(+)], cytoplasmic (GPD1)
2. Palmitoleyl-CoA + Glycerol 3-phosphate => Coenzyme A + LPA(16:1(9Z)/0:0); catalyst: Glycerol-3-phosphate acyltransferase 1, mitochondrial (GPAM)
3. Eicosanoyl-CoA + LPA(16:1(9Z)/0:0) => Coenzyme A + PA(16:1(9Z)/20:0); catalyst: 1-acyl-sn-glycerol-3-phosphate acyltransferase alpha (AGPAT1)
4. Water + PA(16:1(9Z)/20:0) => DG(16:1(9Z)/20:0/0:0) + Phosphate; catalyst: Phosphatidate phosphatase LPIN1 (LPIN1)
5. DG(16:1(9Z)/20:0/0:0) + Erucoyl-CoA => Coenzyme A + TG(16:1(9Z)/20:0/22:1(13Z)); catalyst: Diacylglycerol O-acyltransferase 1 (DGAT1)

Linked pathways
Glycolysis via Dihydroxyacetone phosphate

Proteins
Glycerol-3-phosphate acyltransferase 1, mitochondrial (GPAM, Q9HCL2); Glycerol-3-phosphate dehydrogenase [NAD(+)], cytoplasmic (GPD1, P21695); 1-acyl-sn-glycerol-3-phosphate acyltransferase alpha (AGPAT1, Q99943); Diacylglycerol O-acyltransferase 1 (DGAT1, O75907); Phosphatidate phosphatase LPIN1 (LPIN1, Q14693)

Metabolites
Coenzyme A; DG(16:1(9Z)/20:0/0:0); Dihydroxyacetone phosphate; Eicosanoyl-CoA; Erucoyl-CoA; Glycerol 3-phosphate; Hydrogen Ion; LPA(16:1(9Z)/0:0); NAD; NADH; PA(16:1(9Z)/20:0); Palmitoleyl-CoA; Phosphate; TG(16:1(9Z)/20:0/22:1(13Z)); Water

References
PMID 18238778, PMID 21873652, PMID 16214399, PMID 8944226, PMID 24549054, PMID 7772607, PMID 14702039, PMID 17974005

Pathway: De Novo Triacylglycerol Biosynthesis TG(16:1(9Z)/20:0/22:1(13Z)) (SMP0021249, PW022124)